# Cardiolipin Biosynthesis CL(i-12:0/i-18:0/i-21:0/a-21:0) (SMP0053274, PW054182)

Organism: Homo sapiens
Category: Disease

## Summary
Cardiolipin (CL) is an important component of the inner mitochondrial membrane where it constitutes about 20% of the total lipid composition. It is essential for the optimal function of numerous enzymes that are involved in mitochondrial energy metabolism. (Wikipedia) Cardiolipin biosynthesis occurs mainly in the mitochondria, but there also exists an alternative synthesis route for CDP-diacylglycerol that takes place in the endoplasmic reticulum. This second route may supplement this pathway. All membrane-localized enzymes are coloured dark green in the image. First, dihydroxyacetone phosphate (or glycerone phosphate) from glycolysis is used by the cytosolic enzyme glycerol-3-phosphate dehydrogenase [NAD(+)] to synthesize sn-glycerol 3-phosphate. Second, the mitochondrial outer membrane enzyme glycerol-3-phosphate acyltransferase esterifies an acyl-group to the sn-1 position of sn-glycerol 3-phosphate to form 1-acyl-sn-glycerol 3-phosphate (lysophosphatidic acid or LPA). Third, the enzyme 1-acyl-sn-glycerol-3-phosphate acyltransferase converts LPA into phosphatidic acid (PA or 1,2-diacyl-sn-glycerol 3-phosphate) by esterifying an acyl-group to the sn-2 position of the glycerol backbone. PA is then transferred to the inner mitochondrial membrane to continue cardiolipin synthesis. Fourth, magnesium-dependent phosphatidate cytidylyltransferase catalyzes the conversion of PA into CDP-diacylglycerol. Fifth, CDP-diacylglycerol--glycerol-3-phosphate 3-phosphatidyltransferase synthesizes phosphatidylglycerophosphate (PGP). Sixth, phosphatidylglycerophosphatase and protein-tyrosine phosphatase dephosphorylates PGP to form phosphatidylglycerol (PG). Last, cardiolipin synthase catalyzes the synthesis of cardiolipin by transferring a phosphatidyl group from a second CDP-diacylglycerol to PG. It requires a divalent metal cation cofactor. Newly synthesized cardiolipins undergo remodeling, a process carried out by the enzyme tafazzin. A mutated tafazzin gene disrupts this post-synthetic remodeling and causes Barth syndrome (BTHS), an X-linked human disease (PMID: 16973164). BTHS patients seem to lack acyl specificity and consequently, many potential cardiolipin species can exist (PMID: 16226238).

## Reactions and transport
1. NADH + Dihydroxyacetone phosphate + Hydrogen Ion => NAD + Glycerol 3-phosphate; catalyst: Glycerol-3-phosphate dehydrogenase [NAD(+)], cytoplasmic (GPD1)
2. Isododecanoyl-CoA + Glycerol 3-phosphate => Coenzyme A + LPA(i-12:0/0:0); catalyst: Glycerol-3-phosphate acyltransferase 1, mitochondrial (GPAM)
3. LPA(i-12:0/0:0) + Isooctadecanoyl-CoA => Coenzyme A + PA(i-12:0/i-18:0); catalyst: 1-acyl-sn-glycerol-3-phosphate acyltransferase epsilon (AGPAT5)
4. Cytidine triphosphate + PA(i-12:0/i-18:0) => CDP-DG(i-12:0/i-18:0) + Pyrophosphate; catalyst: Phosphatidate cytidylyltransferase 2 (CDS2); EC 2.7.7.41
5. CDP-DG(i-12:0/i-18:0) + Glycerol 3-phosphate => Cytidine monophosphate + PGP(i-12:0/i-18:0); catalyst: CDP-diacylglycerol--glycerol-3-phosphate 3-phosphatidyltransferase, mitochondrial (PGS1); EC 2.7.8.5
6. Water + PGP(i-12:0/i-18:0) => PG(i-12:0/i-18:0) + Phosphate; catalyst: Phosphatidylglycerophosphatase and protein-tyrosine phosphatase 1 (PTPMT1)
7. CDP-DG(i-21:0/a-21:0) + PG(i-12:0/i-18:0) => Cytidine monophosphate + CL(i-12:0/i-18:0/i-21:0/a-21:0); catalyst: Cardiolipin synthase (CRLS1)

## Linked pathways
Glycolysis via Dihydroxyacetone phosphate

## Proteins
Phosphatidate cytidylyltransferase 2 (CDS2, O95674); Cardiolipin synthase (CRLS1, Q9UJA2); CDP-diacylglycerol--glycerol-3-phosphate 3-phosphatidyltransferase, mitochondrial (PGS1, Q32NB8); Glycerol-3-phosphate acyltransferase 1, mitochondrial (GPAM, Q9HCL2); Glycerol-3-phosphate dehydrogenase [NAD(+)], cytoplasmic (GPD1, P21695); Phosphatidylglycerophosphatase and protein-tyrosine phosphatase 1 (PTPMT1, Q8WUK0); 1-acyl-sn-glycerol-3-phosphate acyltransferase epsilon (AGPAT5, Q9NUQ2)

## Metabolites
CDP-DG(i-12:0/i-18:0); CDP-DG(i-21:0/a-21:0); CL(i-12:0/i-18:0/i-21:0/a-21:0); Coenzyme A; Cytidine monophosphate; Cytidine triphosphate; Dihydroxyacetone phosphate; Glycerol 3-phosphate; Hydrogen Ion; Isododecanoyl-CoA; Isooctadecanoyl-CoA; LPA(i-12:0/0:0); NAD; NADH; PA(i-12:0/i-18:0); PG(i-12:0/i-18:0); PGP(i-12:0/i-18:0); Phosphate; Pyrophosphate; Water

## References
PMID 16678169, PMID 21173190, PMID 22409430, PMID 18238778, PMID 16460752, PMID 24549054, PMID 7772607, PMID 14702039, PMID 17974005